One subsystem of 1437007.3 (emmamglass/PATHGENN), a genome-scale metabolic model of Streptococcus pyogenes STAB902: 17 reactions and 19 genes.
The model file names no subsystems; reactions are grouped by the subsystem or pathway that their identifiers have in BiGG, VMH, KEGG or MetaCyc, so a group may be only a fragment of its pathway.
The model names genes by KEGG entries, such as mdv:C5Q96_00430. These are probably homologs, not this organism's own genes.

reaction | equation | compartment | EC | gene rule | PMID
2-keto-4-methylthiobutyrate transamination | 4-methylthio 2-oxobutyrate + L-Glutamate <=> L-Methionine + 2-Oxoglutarate | cytosol | 2.6.1.5, 2.6.1.57 | mdv:C5Q96_00430 | -
L-methionine:oxidized-thioredoxin S-oxidoreductase | H2O + L-Methionine + trdox <=> L-Methionine S-oxide + trdrd | cytosol | 1.8.4.13, 1.8.4.14 | spf:SpyM50747 | -
5-Methyltetrahydrofolate:L-homocysteine S-methyltransferase | 5-Methyltetrahydrofolate + Homocysteine <=> L-Methionine + Tetrahydrofolate | cytosol | 2.1.1.13 | daa:AKL17_2636 | -
Methionine Adenosyltransferase | H2O + ATP + L-Methionine => Phosphate + PPi + S-Adenosyl-L-methionine + H+ | cytosol | 2.5.1.6 | spy:SPy_0538 or spg:SpyM3_1034 | -
DNA (cytosine-5-)-methyltransferase | DNA cytosine + S-Adenosyl-L-methionine <=> DNA 5-methylcytosine + S-Adenosyl-homocysteine + H+ | cytosol | 2.1.1.37 | ank:AnaeK_3948 or blau:DQQ01_14690 | -
S-Adenosyl-L-homocysteine homocysteinylribohydrolase | H2O + S-Adenosyl-homocysteine <=> S-Ribosylhomocysteine + Adenine | cytosol | 3.2.2.9 | spy:SPy_0447 | -
5'-methylthioadenosine nucleosidase | 5-Methylthioadenosine + H2O <=> 5-Methylthio-D-ribose + Adenine | cytosol | 3.2.2.16, 3.2.2.9 | spy:SPy_0447 | -
S-(5-deoxy-D-ribos-5-yl)-L-homocysteine homocysteine-lyase[(4S)-4,5-dihydroxypentan-2,3-dione-forming] | S-Ribosylhomocysteine => N-(3-Oxododecanoyl)homoserine lactone + Homocysteine | cytosol | 4.4.1.21 | spy:SPy_1642 | -
L-Serine hydro-lyase (deaminating) | L-Serine <=> Dehydroalanine + H2O | cytosol | 4.3.1.17 | spm:spyM18_2224 or spm:spyM18_2225 | -
Serine Acetyltransferase | Acetyl-CoA + L-Serine <=> O-Acetyl-L-serine + CoA | cytosol | 2.3.1.30 | mpl:Mpal_1220 or spm:spyM18_2012 | -
Cysteine Synthase | H2S + O-Acetyl-L-serine => Acetate + L-Cysteine | cytosol | 2.5.1.47, 2.5.1.65 | spg:SpyM3_1363 | -
L-Cysteine Hydrogen-Sulfide-Lyase (Deaminating; Pyruvate-Forming) | H2O + L-Cysteine => NH3 + Pyruvate + H+ + H2S | cytosol | 4.1.99.1, 4.4.1.1, 4.4.1.28 | spi:MGAS10750_Spy0152 or fia:NA23_01565 | -
L-Cystine L-Cysteine-Lyase (Deaminating) | L-Cystine + H2O <=> Thiocysteine + NH3 + Pyruvate | cytosol | 4.4.1.1, 4.4.1.8 | spi:MGAS10750_Spy0152 or fia:NA23_01565 | -
3-Mercaptopyruvate:cyanide sulfurtransferase | Mercaptopyruvate + Sulfite <=> Pyruvate + H2S2O3 | cytosol | 2.8.1.2 | frx:F7310_00590 | -
O-Acetyl-L-Homoserine:Hydrogen Sulfide S-(3-Amino-3-Carboxypropyl)Transferase | O-Acetyl-L-homoserine + H2S => Acetate + Homocysteine | cytosol | 2.5.1.49, 4.2.99.10 | mbry:B1812_01580 | -
Beta-cystathionase | (2R)-2-azaniumyl-4-{[(2R)-2-azaniumyl-2-carboxylatoethyl]sulfanyl}butanoate + H2O => Homocysteine + NH3 + Pyruvate | cytosol | 4.4.1.8 | spi:MGAS10750_Spy0152 or fia:NA23_01565 | -
3-Mercaptolactate:NAD+ oxidoreductase | 3-Mercaptolactate + NAD <=> NADH + H+ + Mercaptopyruvate | cytosol | 1.1.1.27 | spy:SPy_1151 | -

Genes: mdv:C5Q96_00430, spm:spyM18_2224, spm:spyM18_2225, mpl:Mpal_1220, spm:spyM18_2012, spg:SpyM3_1363, spi:MGAS10750_Spy0152, fia:NA23_01565, spy:SPy_1642, ank:AnaeK_3948, blau:DQQ01_14690, spf:SpyM50747, frx:F7310_00590, spy:SPy_0447, daa:AKL17_2636, spy:SPy_0538, spg:SpyM3_1034, spy:SPy_1151, mbry:B1812_01580

Subsystem: Cysteine and methionine metabolism